2-Oxocarboxylic acid metabolism - Chromobacterium sp. HL1
KEGG pathway chhl01210
Organism: Chromobacterium sp. HL1 (Prokaryotes > Bacteria > Betaproteobacteria > Neisseriales)
Projected from a reference pathway through KEGG orthologs, so not all of it need apply to this organism.
Only part of this genome's gene assignments is listed here.
Class: Pathway map

Reactions:
N-Acetyl-L-glutamate => N-Acetyl-L-glutamate 5-phosphate. ATP + N-Acetyl-L-glutamate <=> ADP + N-Acetyl-L-glutamate 5-phosphate (R02649, EC 2.7.2.8). Catalysed by acetylglutamate kinase: argB (AB1Z25_02305).
N-Acetyl-L-glutamate 5-phosphate => N-Acetyl-L-glutamate 5-semialdehyde. N-Acetyl-L-glutamate 5-semialdehyde + Orthophosphate + NADP+ <=> N-Acetyl-L-glutamate 5-phosphate + NADPH + H+ (R03443, EC 1.2.1.38). Catalysed by N-acetyl-gamma-glutamyl-phosphate reductase: argC (AB1Z25_02930).
